Path2Models BMID000000141948: Pentose and glucuronate interconversions
Organism: Methylovorus sp. (strain SIP3-4)
4 reactions and 9 genes.
The model assigns no subsystems; reactions are grouped by the KEGG pathway of their KEGG reaction, so a group may be only a fragment of its pathway. Arrows are two-way because the pipeline did not curate directions.

1. D-Ribulose-5-phosphate 3-epimerase (MNXR4653_i), EC 5.1.3.1
   D-xylulose 5-phosphate(2-) <=> D-ribulose 5-phosphate(2-)  (intracellular)
   Genes: Msip34_2516 or MetaCyc_GHXQ_2571_MONOMER

2. UTP:alpha-D-glucose-1-phosphate uridylyltransferase (MNXR37123_i), EC 2.7.7.9
   H(+) + diphosphate(3-) + UDP-D-glucose(2-) <=> H(+) + UTP (3-) + alpha-D-glucose 1-phosphate(2-)  (intracellular)
   Genes: Msip34_1819 or MetaCyc_GHXQ_1862_MONOMER

3. UDP-glucose:NAD+ 6-oxidoreductase (MNXR24865_i), EC 1.1.1.22
   H2O + UDP-D-glucose(2-) + 2 NAD(+) <=> 3 H(+) + 2 NADH(2-) + UDP-alpha-D-glucuronate(3-)  (intracellular)
   Genes: Msip34_1725 or Msip34_1812 or MetaCyc_GHXQ_1768_MONOMER or MetaCyc_GHXQ_1855_MONOMER

4. 2,5-dioxopentanoate:NADP+ 5-oxidoreductase (MNXR5727_i), EC 1.2.1.-, 1.2.1.26, 1.2.1.3
   H2O + NADP(+) + 2,5-dioxopentanoate <=> 2 H(+) + 2-oxoglutarate + NADPH  (intracellular)
   Genes: Msip34_1176

Genes: Msip34_2516, MetaCyc_GHXQ_2571_MONOMER, Msip34_1819, MetaCyc_GHXQ_1862_MONOMER, Msip34_1725, Msip34_1812, MetaCyc_GHXQ_1768_MONOMER, MetaCyc_GHXQ_1855_MONOMER, Msip34_1176